Pathway: Biosynthesis of secondary metabolites - Synechocystis sp. PCC 6714 (part 1 of 3)
KEGG pathway syj01110
Organism: Synechocystis sp. PCC 6714 (Prokaryotes > Bacteria > Cyanobacteriota > Synechocystis)
Genes are placed on KEGG's reference pathway by orthology. The organism may not use every step.
Class: Pathway map

## Tocopherol/tocotorienol biosynthesis, homogentisate + phytyl/geranylgeranyl-PP => tocopherol/tocotorienol (module M00112, complete in this genome)
Step 1: Phytyl diphosphate + Homogentisate <=> 2-Methyl-6-phytylquinol. Phytyl diphosphate + Homogentisate <=> 2-Methyl-6-phytylquinol + Diphosphate + CO2 (R07500, EC 2.5.1.115). Catalysed by homogentisate phytyltransferase / homogentisate geranylgeranyltransferase: D082_16900.
Step 2: 2-Methyl-6-phytylquinol <=> 2,3-Dimethyl-5-phytylquinol. 2-Methyl-6-phytylquinol + S-Adenosyl-L-methionine <=> 2,3-Dimethyl-5-phytylquinol + S-Adenosyl-L-homocysteine (R07501, EC 2.1.1.295). Catalysed by MPBQ/MSBQ methyltransferase: erg6 (D082_05990).
Step 3: 2,3-Dimethyl-5-phytylquinol <=> gamma-Tocopherol (R07502, EC 5.5.1.24). Catalysed by tocopherol cyclase: D082_16890.
Step 4: gamma-Tocopherol <=> alpha-Tocopherol. S-Adenosyl-L-methionine + gamma-Tocopherol <=> S-Adenosyl-L-homocysteine + alpha-Tocopherol (R07236, EC 2.1.1.95). Catalysed by tocopherol O-methyltransferase: erg6 (D082_21800).
Step 5: From the product of step 1: 2-Methyl-6-phytylquinol <=> delta-Tocopherol (R07503, EC 5.5.1.24). Catalysed by tocopherol cyclase: D082_16890.
Step 6: delta-Tocopherol <=> beta-Tocopherol. delta-Tocopherol + S-Adenosyl-L-methionine <=> beta-Tocopherol + S-Adenosyl-L-homocysteine (R07504, EC 2.1.1.95). Catalysed by tocopherol O-methyltransferase: erg6.
Step 7: From the substrate of step 1: Geranylgeranyl diphosphate + Homogentisate <=> 6-Geranylgeranyl-2-methylbenzene-1,4-diol. Geranylgeranyl diphosphate + Homogentisate <=> Diphosphate + 6-Geranylgeranyl-2-methylbenzene-1,4-diol + CO2 (R10708, EC 2.5.1.116). Catalysed by homogentisate phytyltransferase / homogentisate geranylgeranyltransferase: D082_16900.
Step 8: 6-Geranylgeranyl-2-methylbenzene-1,4-diol <=> 6-Geranylgeranyl-2,3-dimethylbenzene-1,4-diol. S-Adenosyl-L-methionine + 6-Geranylgeranyl-2-methylbenzene-1,4-diol <=> S-Adenosyl-L-homocysteine + 6-Geranylgeranyl-2,3-dimethylbenzene-1,4-diol (R10710, EC 2.1.1.295). Catalysed by MPBQ/MSBQ methyltransferase: erg6.
Step 9: 6-Geranylgeranyl-2,3-dimethylbenzene-1,4-diol <=> gamma-Tocotrienol. gamma-Tocotrienol <=> 6-Geranylgeranyl-2,3-dimethylbenzene-1,4-diol (R10624, EC 5.5.1.24). Catalysed by tocopherol cyclase: D082_16890.
Step 10: gamma-Tocotrienol <=> alpha-Tocotrienol. S-Adenosyl-L-methionine + gamma-Tocotrienol <=> S-Adenosyl-L-homocysteine + alpha-Tocotrienol (R10491, EC 2.1.1.95). Catalysed by tocopherol O-methyltransferase: erg6.
Step 11: From the product of step 7: 6-Geranylgeranyl-2-methylbenzene-1,4-diol <=> delta-Tocotrienol. delta-Tocotrienol <=> 6-Geranylgeranyl-2-methylbenzene-1,4-diol (R10623, EC 5.5.1.24). Catalysed by tocopherol cyclase: D082_16890.
Step 12: delta-Tocotrienol <=> beta-Tocotrienol. S-Adenosyl-L-methionine + delta-Tocotrienol <=> S-Adenosyl-L-homocysteine + beta-Tocotrienol (R10492, EC 2.1.1.95). Catalysed by tocopherol O-methyltransferase: erg6.

## Lycopene biosynthesis, geranylgeranyl-PP => lycopene (module M00097, complete in this genome)
Step 1: Geranylgeranyl diphosphate <=> Prephytoene diphosphate. 2 Geranylgeranyl diphosphate <=> Diphosphate + Prephytoene diphosphate (R02065, EC 2.5.1.32). Catalysed by 15-cis-phytoene synthase: pys (D082_22600).
Step 2: Prephytoene diphosphate <=> 15-cis-Phytoene. Prephytoene diphosphate <=> Diphosphate + 15-cis-Phytoene (R04218, EC 2.5.1.32). Catalysed by 15-cis-phytoene synthase: pys.
Step 3: 15-cis-Phytoene <=> 15,9'-dicis-Phytofluene. 15-cis-Phytoene + Plastoquinone <=> 15,9'-dicis-Phytofluene + Plastoquinol (R09653, EC 1.3.5.5). Catalysed by 15-cis-phytoene desaturase: pds (D082_22590).
Step 4: 15,9'-dicis-Phytofluene <=> 9,15,9'-tricis-zeta-Carotene. 15,9'-dicis-Phytofluene + Plastoquinone <=> 9,15,9'-tricis-zeta-Carotene + Plastoquinol (R09654, EC 1.3.5.5). Catalysed by 15-cis-phytoene desaturase: pds.
Step 5: 9,15,9'-tricis-zeta-Carotene <=> 9,9'-dicis-zeta-Carotene (R09655, EC 5.2.1.12). Catalysed by zeta-carotene isomerase: D082_25400.
Step 6: 9,9'-dicis-zeta-Carotene <=> 7,9,9'-tricis-Neurosporene. 9,9'-dicis-zeta-Carotene + Quinone <=> 7,9,9'-tricis-Neurosporene + Hydroquinone (R09656, EC 1.3.5.6). Catalysed by zeta-carotene desaturase: crtQ-2 (D082_20520).
Step 7: 7,9,9'-tricis-Neurosporene <=> 7,9,7',9'-tetracis-Lycopene. 7,9,9'-tricis-Neurosporene + Quinone <=> 7,9,7',9'-tetracis-Lycopene + Hydroquinone (R09658, EC 1.3.5.6). Catalysed by zeta-carotene desaturase: crtQ-2.
Step 8: 7,9,7',9'-tetracis-Lycopene <=> Lycopene (R07512, EC 5.2.1.13). Catalysed by prolycopene isomerase: crtH (D082_19610).
Step 9: From the product of step 2: 15-cis-Phytoene <=> all-trans-Phytofluene. Reaction R09692. No gene is listed for this step.
Step 10: all-trans-Phytofluene <=> all-trans-zeta-Carotene. all-trans-Phytofluene + Acceptor <=> all-trans-zeta-Carotene + Reduced acceptor (R04787, EC 1.3.5.5). Catalysed by 15-cis-phytoene desaturase: pds.
Step 11: all-trans-zeta-Carotene <=> all-trans-Neurosporene. all-trans-zeta-Carotene + Reduced acceptor + Oxygen <=> all-trans-Neurosporene + 2 H2O + Acceptor (R04798, EC 1.3.5.6). Catalysed by zeta-carotene desaturase: crtQ-2.
Step 12: all-trans-Neurosporene <=> Lycopene. all-trans-Neurosporene + Reduced acceptor + Oxygen <=> Lycopene + Acceptor + 2 H2O (R04800, EC 1.3.5.6). Catalysed by zeta-carotene desaturase: crtQ-2.

## Valine/isoleucine biosynthesis, pyruvate => valine / 2-oxobutanoate => isoleucine (module M00019, complete in this genome)
Step 1: Pyruvate <=> (S)-2-Acetolactate. (S)-2-Acetolactate + CO2 <=> 2 Pyruvate (R00226, EC 2.2.1.6). Catalysed by acetolactate synthase I/II/III large subunit: ilvB (D082_00590), ilvG (D082_32660); acetolactate synthase I/III small subunit: ilvN (D082_07620).
Step 2: (S)-2-Acetolactate <=> 3-Hydroxy-3-methyl-2-oxobutanoic acid (R05071, EC 1.1.1.86). Catalysed by ketol-acid reductoisomerase: ilvC (D082_11540).
Step 3: 3-Hydroxy-3-methyl-2-oxobutanoic acid <=> (R)-2,3-Dihydroxy-3-methylbutanoate. (R)-2,3-Dihydroxy-3-methylbutanoate + NADP+ <=> 3-Hydroxy-3-methyl-2-oxobutanoic acid + NADPH + H+ (R04440, EC 1.1.1.86). Catalysed by ketol-acid reductoisomerase: ilvC.
- Alternative to steps 2-3: (S)-2-Acetolactate => (R)-2,3-Dihydroxy-3-methylbutanoate. (R)-2,3-Dihydroxy-3-methylbutanoate + NADP+ <=> (S)-2-Acetolactate + NADPH + H+ (R04439, EC 1.1.1.86). Catalysed by ketol-acid reductoisomerase: ilvC.
Step 4: (R)-2,3-Dihydroxy-3-methylbutanoate <=> 3-Methyl-2-oxobutanoic acid. (R)-2,3-Dihydroxy-3-methylbutanoate <=> 3-Methyl-2-oxobutanoic acid + H2O (R04441, EC 4.2.1.9). Catalysed by dihydroxy-acid dehydratase: ilvD (D082_28900).
Step 5: 3-Methyl-2-oxobutanoic acid <=> L-Valine. L-Valine + 2-Oxoglutarate <=> 3-Methyl-2-oxobutanoic acid + L-Glutamate (R01214, EC 2.6.1.42). Catalysed by branched-chain amino acid aminotransferase: ilvE (D082_07440).
Step 6: New starting compound: 2-Oxobutanoate <=> (S)-2-Aceto-2-hydroxybutanoate. Pyruvate + 2-Oxobutanoate <=> (S)-2-Aceto-2-hydroxybutanoate + CO2 (R08648, EC 2.2.1.6). Catalysed by acetolactate synthase I/II/III large subunit: ilvB, ilvG; acetolactate synthase I/III small subunit: ilvN.
Step 7: (S)-2-Aceto-2-hydroxybutanoate <=> (R)-3-Hydroxy-3-methyl-2-oxopentanoate (R05069, EC 1.1.1.86). Catalysed by ketol-acid reductoisomerase: ilvC.
Step 8: (R)-3-Hydroxy-3-methyl-2-oxopentanoate <=> (R)-2,3-Dihydroxy-3-methylpentanoate. (R)-2,3-Dihydroxy-3-methylpentanoate + NADP+ <=> (R)-3-Hydroxy-3-methyl-2-oxopentanoate + NADPH + H+ (R05068, EC 1.1.1.86). Catalysed by ketol-acid reductoisomerase: ilvC.
Step 9: (R)-2,3-Dihydroxy-3-methylpentanoate <=> (S)-3-Methyl-2-oxopentanoic acid. (R)-2,3-Dihydroxy-3-methylpentanoate <=> (S)-3-Methyl-2-oxopentanoic acid + H2O (R05070, EC 4.2.1.9). Catalysed by dihydroxy-acid dehydratase: ilvD.
Step 10: (S)-3-Methyl-2-oxopentanoic acid <=> L-Isoleucine. L-Isoleucine + 2-Oxoglutarate <=> (S)-3-Methyl-2-oxopentanoic acid + L-Glutamate (R02199, EC 2.6.1.42). Catalysed by branched-chain amino acid aminotransferase: ilvE.

## Heme biosynthesis, plants and bacteria, glutamate => heme (module M00121, complete in this genome)
Step 1: L-Glutamate <=> L-Glutamyl-tRNA(Glu). tRNA(Glu) + L-Glutamate + ATP <=> L-Glutamyl-tRNA(Glu) + Diphosphate + AMP (R05578, EC 6.1.1.17). Catalysed by glutamyl-tRNA synthetase: gltX (D082_32580).
Step 2: L-Glutamyl-tRNA(Glu) <=> (S)-4-Amino-5-oxopentanoate. L-Glutamyl-tRNA(Glu) + NADPH + H+ <=> (S)-4-Amino-5-oxopentanoate + tRNA(Glu) + NADP+ (R04109, EC 1.2.1.70). Catalysed by glutamyl-tRNA reductase: hemA (D082_00340).
Step 3: (S)-4-Amino-5-oxopentanoate <=> 5-Aminolevulinate. 5-Aminolevulinate <=> (S)-4-Amino-5-oxopentanoate (R02272, EC 5.4.3.8). Catalysed by glutamate-1-semialdehyde 2,1-aminomutase: hemL (D082_05850).
Step 4: 5-Aminolevulinate <=> Porphobilinogen. 2 5-Aminolevulinate <=> Porphobilinogen + 2 H2O (R00036, EC 4.2.1.24). Catalysed by porphobilinogen synthase: D082_26140, hemB (D082_27140).
Step 5: Porphobilinogen <=> Hydroxymethylbilane. 4 Porphobilinogen + H2O <=> Hydroxymethylbilane + 4 Ammonia (R00084, EC 2.5.1.61). Catalysed by hydroxymethylbilane synthase: hemC (D082_12790).
Step 6: Hydroxymethylbilane <=> Uroporphyrinogen III. Hydroxymethylbilane <=> Uroporphyrinogen III + H2O (R03165, EC 4.2.1.75). Catalysed by uroporphyrinogen III methyltransferase / synthase: cobA_hemD (D082_24760).
Step 7: Uroporphyrinogen III <=> Coproporphyrinogen III. Uroporphyrinogen III <=> Coproporphyrinogen III + 4 CO2 (R03197, EC 4.1.1.37). Catalysed by uroporphyrinogen decarboxylase: hemE (D082_29280).
Step 8: Coproporphyrinogen III <=> Protoporphyrinogen IX. Coproporphyrinogen III + Oxygen <=> Protoporphyrinogen IX + 2 CO2 + 2 H2O (R03220, EC 1.3.3.3). Catalysed by coproporphyrinogen III oxidase: hemF (D082_19540). Alternatively: Coproporphyrinogen III + 2 S-Adenosyl-L-methionine <=> Protoporphyrinogen IX + 2 CO2 + 2 L-Methionine + 2 5'-Deoxyadenosine (R06895, EC 1.3.98.3). Catalysed by oxygen-independent coproporphyrinogen III oxidase: hemN (D082_08270).
Step 9: Protoporphyrinogen IX => Protoporphyrin. Protoporphyrinogen IX + 3 Acceptor <=> Protoporphyrin + 3 Reduced acceptor (R12605, EC 1.3.99.-). Catalysed by protoporphyrinogen IX oxidase: D082_21010.
Step 10: Protoporphyrin <=> Heme. Protoporphyrin + Fe2+ <=> Heme + 2 H+ (R00310, EC 4.98.1.1). Catalysed by protoporphyrin/coproporphyrin ferrochelatase: hemH (D082_35000).

## C5 isoprenoid biosynthesis, non-mevalonate pathway (module M00096, complete in this genome)
Step 1: D-Glyceraldehyde 3-phosphate + Pyruvate <=> 1-Deoxy-D-xylulose 5-phosphate. Pyruvate + D-Glyceraldehyde 3-phosphate <=> 1-Deoxy-D-xylulose 5-phosphate + CO2 (R05636, EC 2.2.1.7). Catalysed by 1-deoxy-D-xylulose-5-phosphate synthase: dxs (D082_23790).
Step 2: 1-Deoxy-D-xylulose 5-phosphate <=> 2-C-Methyl-D-erythritol 4-phosphate. 2-C-Methyl-D-erythritol 4-phosphate + NADP+ <=> 1-Deoxy-D-xylulose 5-phosphate + NADPH + H+ (R05688, EC 1.1.1.267). Catalysed by 1-deoxy-D-xylulose-5-phosphate reductoisomerase: dxr (D082_05830).
Step 3: 2-C-Methyl-D-erythritol 4-phosphate <=> 4-(Cytidine 5'-diphospho)-2-C-methyl-D-erythritol. 2-C-Methyl-D-erythritol 4-phosphate + CTP <=> 4-(Cytidine 5'-diphospho)-2-C-methyl-D-erythritol + Diphosphate (R05633, EC 2.7.7.60). Catalysed by 2-C-methyl-D-erythritol 4-phosphate cytidylyltransferase: ispD (D082_32790).
Step 4: 4-(Cytidine 5'-diphospho)-2-C-methyl-D-erythritol <=> 2-Phospho-4-(cytidine 5'-diphospho)-2-C-methyl-D-erythritol. 4-(Cytidine 5'-diphospho)-2-C-methyl-D-erythritol + ATP <=> 2-Phospho-4-(cytidine 5'-diphospho)-2-C-methyl-D-erythritol + ADP (R05634, EC 2.7.1.148). Catalysed by 4-diphosphocytidyl-2-C-methyl-D-erythritol kinase: ispE (D082_34860).
Step 5: 2-Phospho-4-(cytidine 5'-diphospho)-2-C-methyl-D-erythritol <=> 2-C-Methyl-D-erythritol 2,4-cyclodiphosphate. 2-Phospho-4-(cytidine 5'-diphospho)-2-C-methyl-D-erythritol <=> 2-C-Methyl-D-erythritol 2,4-cyclodiphosphate + CMP (R05637, EC 4.6.1.12). Catalysed by 2-C-methyl-D-erythritol 2,4-cyclodiphosphate synthase: ispF (D082_12390).
Step 6: 2-C-Methyl-D-erythritol 2,4-cyclodiphosphate <=> 1-Hydroxy-2-methyl-2-butenyl 4-diphosphate. 2-C-Methyl-D-erythritol 2,4-cyclodiphosphate + 2 Reduced ferredoxin <=> 1-Hydroxy-2-methyl-2-butenyl 4-diphosphate + H2O + 2 Oxidized ferredoxin (R08689, EC 1.17.7.1). Catalysed by (E)-4-hydroxy-3-methylbut-2-enyl-diphosphate synthase: gcpE (D082_01730). Alternatively: 1-Hydroxy-2-methyl-2-butenyl 4-diphosphate + H2O + Oxidized flavodoxin <=> 2-C-Methyl-D-erythritol 2,4-cyclodiphosphate + Reduced flavodoxin (R10859, EC 1.17.7.3). Catalysed by (E)-4-hydroxy-3-methylbut-2-enyl-diphosphate synthase: gcpE.
Step 7: 1-Hydroxy-2-methyl-2-butenyl 4-diphosphate <=> Isopentenyl diphosphate. 1-Hydroxy-2-methyl-2-butenyl 4-diphosphate + 2 Reduced ferredoxin + 2 H+ <=> Isopentenyl diphosphate + 2 Oxidized ferredoxin + H2O (R05884, EC 1.17.7.4). Catalysed by 4-hydroxy-3-methylbut-2-en-1-yl diphosphate reductase: ispH (D082_05900).
Step 8: Isopentenyl diphosphate <=> Dimethylallyl diphosphate (R01123, EC 5.3.3.2). Catalysed by isopentenyl-diphosphate Delta-isomerase: D082_18730.

## Lysine biosynthesis, DAP aminotransferase pathway, aspartate => lysine (module M00527, complete in this genome)
Step 1: L-Aspartate <=> 4-Phospho-L-aspartate. ATP + L-Aspartate <=> ADP + 4-Phospho-L-aspartate (R00480, EC 2.7.2.4). Catalysed by aspartate kinase: lysC (D082_06510).
Step 2: 4-Phospho-L-aspartate <=> L-Aspartate 4-semialdehyde. L-Aspartate 4-semialdehyde + Orthophosphate + NADP+ <=> 4-Phospho-L-aspartate + NADPH + H+ (R02291, EC 1.2.1.11). Catalysed by aspartate-semialdehyde dehydrogenase: asd (D082_27610).
Step 3: L-Aspartate 4-semialdehyde <=> (2S,4S)-4-Hydroxy-2,3,4,5-tetrahydrodipicolinate. L-Aspartate 4-semialdehyde + Pyruvate <=> (2S,4S)-4-Hydroxy-2,3,4,5-tetrahydrodipicolinate + H2O (R10147, EC 4.3.3.7). Catalysed by 4-hydroxy-tetrahydrodipicolinate synthase: dapA (D082_27600).
Step 4: (2S,4S)-4-Hydroxy-2,3,4,5-tetrahydrodipicolinate <=> 2,3,4,5-Tetrahydrodipicolinate. 2,3,4,5-Tetrahydrodipicolinate + NAD+ + H2O <=> (2S,4S)-4-Hydroxy-2,3,4,5-tetrahydrodipicolinate + NADH + H+ (R04198, EC 1.17.1.8). Catalysed by 4-hydroxy-tetrahydrodipicolinate reductase: dapB (D082_07770). Alternatively: 2,3,4,5-Tetrahydrodipicolinate + NADP+ + H2O <=> (2S,4S)-4-Hydroxy-2,3,4,5-tetrahydrodipicolinate + NADPH + H+ (R04199, EC 1.17.1.8). Catalysed by 4-hydroxy-tetrahydrodipicolinate reductase: dapB.
Step 5: 2,3,4,5-Tetrahydrodipicolinate <=> LL-2,6-Diaminoheptanedioate. LL-2,6-Diaminoheptanedioate + 2-Oxoglutarate <=> 2,3,4,5-Tetrahydrodipicolinate + L-Glutamate + H2O (R07613, EC 2.6.1.83). Catalysed by LL-diaminopimelate aminotransferase: aspB (D082_03560), aspC (D082_25690).
Step 6: LL-2,6-Diaminoheptanedioate <=> meso-2,6-Diaminoheptanedioate (R02735, EC 5.1.1.7). Catalysed by diaminopimelate epimerase: dapF (D082_15110).
Step 7: meso-2,6-Diaminoheptanedioate <=> L-Lysine. meso-2,6-Diaminoheptanedioate <=> L-Lysine + CO2 (R00451, EC 4.1.1.20). Catalysed by diaminopimelate decarboxylase: lysA (D082_15920).

## Tryptophan biosynthesis, chorismate => tryptophan (module M00023, complete in this genome)
Step 1: Chorismate <=> Anthranilate. Chorismate + Ammonia <=> Anthranilate + Pyruvate + H2O (R00985, EC 4.1.3.27). Catalysed by anthranilate synthase component I: trpE (D082_25810); anthranilate synthase component II: trpG (D082_07660). Alternatively: Chorismate + L-Glutamine <=> Anthranilate + Pyruvate + L-Glutamate (R00986, EC 4.1.3.27). Catalysed by anthranilate synthase component I: trpE; anthranilate synthase component II: trpG.
Step 2: Anthranilate <=> N-(5-Phospho-D-ribosyl)anthranilate. N-(5-Phospho-D-ribosyl)anthranilate + Diphosphate <=> Anthranilate + 5-Phospho-alpha-D-ribose 1-diphosphate (R01073, EC 2.4.2.18). Catalysed by anthranilate phosphoribosyltransferase: trpD (D082_19490).
Step 3: N-(5-Phospho-D-ribosyl)anthranilate <=> 1-(2-Carboxyphenylamino)-1-deoxy-D-ribulose 5-phosphate (R03509, EC 5.3.1.24). Catalysed by phosphoribosylanthranilate isomerase: trpF (D082_33760).
Step 4: 1-(2-Carboxyphenylamino)-1-deoxy-D-ribulose 5-phosphate <=> Indoleglycerol phosphate. 1-(2-Carboxyphenylamino)-1-deoxy-D-ribulose 5-phosphate <=> Indoleglycerol phosphate + CO2 + H2O (R03508, EC 4.1.1.48). Catalysed by indole-3-glycerol phosphate synthase: trpC (D082_27710).
Step 5: Indoleglycerol phosphate <=> L-Tryptophan. L-Serine + Indoleglycerol phosphate <=> L-Tryptophan + D-Glyceraldehyde 3-phosphate + H2O (R02722, EC 4.2.1.20). Catalysed by tryptophan synthase alpha chain: trpA (D082_19390); tryptophan synthase beta chain: trpB (D082_28970).

## Threonine biosynthesis, aspartate => homoserine => threonine (module M00018, complete in this genome)
Step 1: L-Aspartate <=> 4-Phospho-L-aspartate. Reaction R00480 (lysC), as in step 1 of module M00527.
Step 2: 4-Phospho-L-aspartate <=> L-Aspartate 4-semialdehyde. Reaction R02291 (asd), as in step 2 of module M00527.
Step 3: L-Aspartate 4-semialdehyde <=> L-Homoserine. L-Homoserine + NAD+ <=> L-Aspartate 4-semialdehyde + NADH + H+ (R01773, EC 1.1.1.3). Catalysed by homoserine dehydrogenase: thrA (D082_23600). Alternatively: L-Homoserine + NADP+ <=> L-Aspartate 4-semialdehyde + NADPH + H+ (R01775, EC 1.1.1.3). Catalysed by homoserine dehydrogenase: thrA.
Step 4: L-Homoserine <=> O-Phospho-L-homoserine. ATP + L-Homoserine <=> ADP + O-Phospho-L-homoserine (R01771, EC 2.7.1.39). Catalysed by homoserine kinase: thrB (D082_24170).
Step 5: O-Phospho-L-homoserine <=> L-Threonine. O-Phospho-L-homoserine + H2O <=> L-Threonine + Orthophosphate (R01466, EC 4.2.3.1). Catalysed by threonine synthase: thrC (D082_33370), thrC (D082_33930).

## Ornithine-ammonia cycle (module M00978, complete in this genome)
Step 1: Ammonia <=> L-Glutamine. ATP + L-Glutamate + Ammonia <=> ADP + Orthophosphate + L-Glutamine (R00253, EC 6.3.1.2). Catalysed by glutamine synthetase: glnA (D082_22300), glnN (D082_30430).
Step 2: L-Glutamine <=> Carbamoyl phosphate. 2 ATP + L-Glutamine + HCO3- + H2O <=> 2 ADP + Orthophosphate + L-Glutamate + Carbamoyl phosphate (R00575, EC 6.3.5.5). Catalysed by carbamoyl-phosphate synthase large subunit: pyrA (D082_07270); carbamoyl-phosphate synthase small subunit: carA (D082_27200).
Step 3: Carbamoyl phosphate <=> L-Citrulline. Carbamoyl phosphate + L-Ornithine <=> Orthophosphate + L-Citrulline (R01398, EC 2.1.3.3). Catalysed by ornithine carbamoyltransferase: argF (D082_20790).
Step 4: L-Citrulline <=> N-(L-Arginino)succinate. ATP + L-Citrulline + L-Aspartate <=> AMP + Diphosphate + N-(L-Arginino)succinate (R01954, EC 6.3.4.5). Catalysed by argininosuccinate synthase: argG (D082_11370).
Step 5: N-(L-Arginino)succinate <=> L-Arginine. N-(L-Arginino)succinate <=> Fumarate + L-Arginine (R01086, EC 4.3.2.1). Catalysed by argininosuccinate lyase: argH (D082_12900).
Step 6: L-Arginine <=> CO2 + Ammonia. L-Arginine + 2 H2O <=> L-Ornithine + CO2 + 2 Ammonia (R13308, EC 3.5.3.27). Catalysed by arginine dihydrolase / ornithine cyclodeaminase: D082_28860.

## Leucine biosynthesis, 2-oxoisovalerate => 2-oxoisocaproate (module M00432, complete in this genome)
Step 1: 3-Methyl-2-oxobutanoic acid + Acetyl-CoA <=> alpha-Isopropylmalate. alpha-Isopropylmalate + CoA <=> Acetyl-CoA + 3-Methyl-2-oxobutanoic acid + H2O (R01213, EC 2.3.3.13). Catalysed by 2-isopropylmalate synthase: leuA (D082_08590), leuA (D082_09180).
Step 2: alpha-Isopropylmalate <=> (2R,3S)-3-Isopropylmalate. alpha-Isopropylmalate <=> 2-Isopropylmaleate + H2O (R03968, EC 4.2.1.33). Catalysed by 3-isopropylmalate/(R)-2-methylmalate dehydratase large subunit: leuC (D082_10860); 3-isopropylmalate/(R)-2-methylmalate dehydratase small subunit: leuD (D082_14940). Then: (2R,3S)-3-Isopropylmalate <=> 2-Isopropylmaleate + H2O (R04001, EC 4.2.1.33). Catalysed by 3-isopropylmalate/(R)-2-methylmalate dehydratase large subunit: leuC; 3-isopropylmalate/(R)-2-methylmalate dehydratase small subunit: leuD.
Step 3: (2R,3S)-3-Isopropylmalate => 4-Methyl-2-oxopentanoate. (2R,3S)-3-Isopropylmalate + NAD+ <=> (2S)-2-Isopropyl-3-oxosuccinate + NADH + H+ (R04426, EC 1.1.1.85). Catalysed by 3-isopropylmalate dehydrogenase: leuB (D082_13910). Then: 4-Methyl-2-oxopentanoate + CO2 <=> (2S)-2-Isopropyl-3-oxosuccinate (R01652). Non-enzymatic.

## dTDP-L-Rha biosynthesis, Glc-1P => dTDP-L-Rha (module M00793, complete in this genome)
Step 1: D-Glucose 1-phosphate <=> dTDP-glucose. dTTP + D-Glucose 1-phosphate <=> Diphosphate + dTDP-glucose (R02328, EC 2.7.7.24). Catalysed by glucose-1-phosphate thymidylyltransferase: rfbA (D082_05300).
Step 2: dTDP-glucose <=> dTDP-4-oxo-6-deoxy-D-glucose. dTDP-glucose <=> dTDP-4-oxo-6-deoxy-D-glucose + H2O (R06513, EC 4.2.1.46). Catalysed by dTDP-glucose 4,6-dehydratase: rfbB (D082_07880).
Step 3: dTDP-4-oxo-6-deoxy-D-glucose <=> dTDP-4-dehydro-beta-L-rhamnose (R06514, EC 5.1.3.13). Catalysed by dTDP-4-dehydrorhamnose 3,5-epimerase: rfbC (D082_26680).
Step 4: dTDP-4-dehydro-beta-L-rhamnose <=> dTDP-L-rhamnose. dTDP-L-rhamnose + NADP+ <=> dTDP-4-dehydro-beta-L-rhamnose + NADPH + H+ (R02777, EC 1.1.1.133). Catalysed by dTDP-4-dehydrorhamnose reductase: rfbD (D082_20390).

## Zeaxanthin biosynthesis, lycopene => beta-carotene => zeaxanthin (module M01045, complete in this genome)
Step 1: Lycopene <=> gamma-Carotene (R05341, EC 5.5.1.19). Catalysed by lycopene cyclase CruA: D082_26830; lycopene cyclase CruP: D082_03870.
Step 2: gamma-Carotene <=> beta-Carotene (R03824, EC 5.5.1.19). Catalysed by lycopene cyclase CruA: D082_26830; lycopene cyclase CruP: D082_03870.
Step 3: beta-Carotene <=> beta-Cryptoxanthin. beta-Carotene + 2 Reduced ferredoxin + H+ + Oxygen <=> beta-Cryptoxanthin + 2 Oxidized ferredoxin + H2O (R07558, EC 1.14.13.-). Catalysed by beta-carotene hydroxylase: crtR (D082_12370).
Step 4: beta-Cryptoxanthin <=> Zeaxanthin. beta-Cryptoxanthin + 2 Reduced ferredoxin + H+ + Oxygen <=> Zeaxanthin + 2 Oxidized ferredoxin + H2O (R07559, EC 1.14.13.-). Catalysed by beta-carotene hydroxylase: crtR.

## C10-C20 isoprenoid biosynthesis, bacteria (module M00364, complete in this genome)
Step 1: Dimethylallyl diphosphate + Isopentenyl diphosphate <=> Geranyl diphosphate. Dimethylallyl diphosphate + Isopentenyl diphosphate <=> Diphosphate + Geranyl diphosphate (R01658, EC 2.5.1.1). Catalysed by geranylgeranyl diphosphate synthase, type II: crtE (D082_25800).
Step 2: Geranyl diphosphate + Isopentenyl diphosphate <=> trans,trans-Farnesyl diphosphate. Geranyl diphosphate + Isopentenyl diphosphate <=> Diphosphate + trans,trans-Farnesyl diphosphate (R02003, EC 2.5.1.10). Catalysed by geranylgeranyl diphosphate synthase, type II: crtE.
Step 3: trans,trans-Farnesyl diphosphate + Isopentenyl diphosphate <=> Geranylgeranyl diphosphate. trans,trans-Farnesyl diphosphate + Isopentenyl diphosphate <=> Diphosphate + Geranylgeranyl diphosphate (R02061, EC 2.5.1.29). Catalysed by geranylgeranyl diphosphate synthase, type II: crtE.

## Cysteine biosynthesis, serine => cysteine (module M00021, complete in this genome)
Step 1: L-Serine <=> O-Acetyl-L-serine. L-Serine + Acetyl-CoA <=> O-Acetyl-L-serine + CoA (R00586, EC 2.3.1.30). Catalysed by serine O-acetyltransferase: cysE (D082_11000).
Step 2: O-Acetyl-L-serine + Hydrogen sulfide <=> L-Cysteine. O-Acetyl-L-serine + Hydrogen sulfide <=> L-Cysteine + Acetate (R00897, EC 2.5.1.47). Catalysed by cysteine synthase: cysK (D082_30990), D082_31310, cysM (D082_34870).

## Histidine biosynthesis, PRPP => histidine (module M00026, partly present)
Step 1: 5-Phospho-alpha-D-ribose 1-diphosphate <=> 1-(5-Phospho-D-ribosyl)-ATP. 1-(5-Phospho-D-ribosyl)-ATP + Diphosphate <=> ATP + 5-Phospho-alpha-D-ribose 1-diphosphate (R01071, EC 2.4.2.17). Catalysed by ATP phosphoribosyltransferase: hisG (D082_27800); ATP phosphoribosyltransferase regulatory subunit: hisS (D082_06090).
Step 2: 1-(5-Phospho-D-ribosyl)-ATP <=> Phosphoribosyl-AMP. 1-(5-Phospho-D-ribosyl)-ATP + H2O <=> Phosphoribosyl-AMP + Diphosphate (R04035, EC 3.6.1.31). Catalysed by phosphoribosyl-AMP cyclohydrolase / phosphoribosyl-ATP pyrophosphohydrolase: hisIE (D082_04560).
Step 3: Phosphoribosyl-AMP <=> 5-(5-Phospho-D-ribosylaminoformimino)-1-(5-phosphoribosyl)-imidazole-4-carboxamide. Phosphoribosyl-AMP + H2O <=> 5-(5-Phospho-D-ribosylaminoformimino)-1-(5-phosphoribosyl)-imidazole-4-carboxamide (R04037, EC 3.5.4.19). Catalysed by phosphoribosyl-AMP cyclohydrolase / phosphoribosyl-ATP pyrophosphohydrolase: hisIE.
Step 4: 5-(5-Phospho-D-ribosylaminoformimino)-1-(5-phosphoribosyl)-imidazole-4-carboxamide <=> N-(5'-Phospho-D-1'-ribulosylformimino)-5-amino-1-(5''-phospho-D-ribosyl)-4-imidazolecarboxamide (R04640, EC 5.3.1.16). Catalysed by phosphoribosylformimino-5-aminoimidazole carboxamide ribotide isomerase: hisA (D082_11560).
Step 5: N-(5'-Phospho-D-1'-ribulosylformimino)-5-amino-1-(5''-phospho-D-ribosyl)-4-imidazolecarboxamide <=> D-erythro-1-(Imidazol-4-yl)glycerol 3-phosphate. N-(5'-Phospho-D-1'-ribulosylformimino)-5-amino-1-(5''-phospho-D-ribosyl)-4-imidazolecarboxamide + L-Glutamine <=> D-erythro-1-(Imidazol-4-yl)glycerol 3-phosphate + 1-(5'-Phosphoribosyl)-5-amino-4-imidazolecarboxamide + L-Glutamate (R04558, EC 4.3.2.10). Catalysed by imidazole glycerol-phosphate synthase subunit HisF: hisF (D082_12100); imidazole glycerol-phosphate synthase subunit HisH: hisH (D082_25450).
Step 6: D-erythro-1-(Imidazol-4-yl)glycerol 3-phosphate <=> 3-(Imidazol-4-yl)-2-oxopropyl phosphate. D-erythro-1-(Imidazol-4-yl)glycerol 3-phosphate <=> 3-(Imidazol-4-yl)-2-oxopropyl phosphate + H2O (R03457, EC 4.2.1.19). Catalysed by imidazoleglycerol-phosphate dehydratase: hisB (D082_06890).
Step 7: 3-(Imidazol-4-yl)-2-oxopropyl phosphate <=> L-Histidinol phosphate. L-Histidinol phosphate + 2-Oxoglutarate <=> 3-(Imidazol-4-yl)-2-oxopropyl phosphate + L-Glutamate (R03243, EC 2.6.1.9). Catalysed by histidinol-phosphate aminotransferase: hisC (D082_02800).
Step 8: L-Histidinol phosphate <=> L-Histidinol. Reaction R03013. No gene is listed for this step.
Step 9: L-Histidinol <=> L-Histidinal. L-Histidinol + NAD+ <=> L-Histidinal + NADH + H+ (R03012, EC 1.1.1.23). Catalysed by histidinol dehydrogenase: hisD (D082_11640), hisD (D082_12540).
Step 10: L-Histidinal <=> L-Histidine. L-Histidinal + H2O + NAD+ <=> L-Histidine + NADH + H+ (R01163, EC 1.1.1.23). Catalysed by histidinol dehydrogenase: hisD.

## Phylloquinone biosynthesis, chorismate (+ phytyl-PP) => phylloquinol (module M00932, partly present)
Step 1: Chorismate <=> Isochorismate (R01717, EC 5.4.4.2). Catalysed by menaquinone-specific isochorismate synthase: menF (D082_20100).
Step 2: Isochorismate <=> 2-Succinyl-5-enolpyruvyl-6-hydroxy-3-cyclohexene-1-carboxylate. Isochorismate + 2-Oxoglutarate <=> 2-Succinyl-5-enolpyruvyl-6-hydroxy-3-cyclohexene-1-carboxylate + CO2 (R08165, EC 2.2.1.9). Catalysed by 2-succinyl-5-enolpyruvyl-6-hydroxy-3-cyclohexene-1-carboxylate synthase: menD (D082_06200).
Step 3: 2-Succinyl-5-enolpyruvyl-6-hydroxy-3-cyclohexene-1-carboxylate <=> (1R,6R)-6-Hydroxy-2-succinylcyclohexa-2,4-diene-1-carboxylate. Reaction R08166. No gene is listed for this step.
Step 4: (1R,6R)-6-Hydroxy-2-succinylcyclohexa-2,4-diene-1-carboxylate <=> 2-Succinylbenzoate. 2-Succinylbenzoate + H2O <=> (1R,6R)-6-Hydroxy-2-succinylcyclohexa-2,4-diene-1-carboxylate (R04031, EC 4.2.1.113). Catalysed by o-succinylbenzoate synthase: D082_23410.
